Pathway: Monobactam biosynthesis - Rickettsia slovaca 13-B
KEGG pathway rsv00261
Organism: Rickettsia slovaca 13-B (Prokaryotes > Bacteria > Alphaproteobacteria > Rickettsia)
The steps and any description are KEGG's general ones. This genome's genes are matched to them by orthology.
Class: Metabolism > Biosynthesis of other secondary metabolites

Reactions
* L-Aspartate => 4-Phospho-L-aspartate. ATP + L-Aspartate <=> ADP + 4-Phospho-L-aspartate (R00480, EC 2.7.2.4). Catalysed by aspartate kinase: lysC (Rsl_1335).
* Pyruvate + L-Aspartate 4-semialdehyde => (2S,4S)-4-Hydroxy-2,3,4,5-tetrahydrodipicolinate. L-Aspartate 4-semialdehyde + Pyruvate <=> (2S,4S)-4-Hydroxy-2,3,4,5-tetrahydrodipicolinate + H2O (R10147, EC 4.3.3.7). Catalysed by 4-hydroxy-tetrahydrodipicolinate synthase: dapA (Rsl_692).
* (2S,4S)-4-Hydroxy-2,3,4,5-tetrahydrodipicolinate => 2,3,4,5-Tetrahydrodipicolinate. 2,3,4,5-Tetrahydrodipicolinate + NAD+ + H2O <=> (2S,4S)-4-Hydroxy-2,3,4,5-tetrahydrodipicolinate + NADH + H+ (R04198, EC 1.17.1.8). Catalysed by 4-hydroxy-tetrahydrodipicolinate reductase: dapB (Rsl_225).
* (2S,4S)-4-Hydroxy-2,3,4,5-tetrahydrodipicolinate => 2,3,4,5-Tetrahydrodipicolinate. 2,3,4,5-Tetrahydrodipicolinate + NADP+ + H2O <=> (2S,4S)-4-Hydroxy-2,3,4,5-tetrahydrodipicolinate + NADPH + H+ (R04199, EC 1.17.1.8). Catalysed by 4-hydroxy-tetrahydrodipicolinate reductase: dapB.

Other genes on the map
* asd (Rsl_503): Aspartate-semialdehyde dehydrogenase [K00133; EC 1.2.1.11]
